P_capillosus (behzadk/ParaGEM): Butanoate metabolism
Organism: an organism or community that the file does not name
3 reactions and 1 gene.
The model file names no subsystems; reactions are grouped by the subsystem or pathway that their identifiers have in BiGG, VMH, KEGG or MetaCyc, so a group may be only a fragment of its pathway.

reaction | equation | compartment | EC | gene rule | PMID
BUTKr: Butyrate kinase | ATP + Butyrate (n-C4:0) -> ADP + Butanoyl phosphate | cytosol | 2.7.2.7 | - | -
PBUTT: Phosphate butyryltransferase | Butanoyl-CoA + Phosphate <-> CoA + Butanoyl phosphate | cytosol | 2.3.1.19 | EDN01775_1 | -
HCO3E: HCO3 equilibration reaction | CO2 + H2O <-> H+ + Bicarbonate | cytosol | 4.2.1.1 | none (spontaneous) | -